Pathway: Cationic antimicrobial peptide (CAMP) resistance - Janthinobacterium sp. LM6
KEGG pathway jal01503
Organism: Janthinobacterium sp. LM6 (Prokaryotes > Bacteria > Betaproteobacteria > Janthinobacterium)
Genes are placed on KEGG's reference pathway by orthology. The organism may not use every step.
Class: Human Diseases > Drug resistance: antimicrobial

Interactions and regulation (reference wiring, genes placed by orthology)
* BZG29_21645 [acrA]/BZG29_08765 [acrA]/BZG29_24530 [acrA] binds BZG29_21640 [acrB].
* The complex of BZG29_21645 [acrA]/BZG29_08765 [acrA]/BZG29_24530 [acrA] + BZG29_21640 [acrB] binds BZG29_14675 [tolC]/BZG29_26545 [tolC].
* BZG29_13210 [lpxA] activates KDO2-lipid A.

Genes
* BZG29_21765: glycosyltransferase [K10012; EC 2.4.2.53]
* BZG29_21780: xylanase [K13014; EC 3.5.1.-]
* BZG29_24640: N-acetylmuramoyl-L-alanine amidase [K01448; EC 3.5.1.28]
* BZG29_19920: serine peptidase [K04771; EC 3.4.21.107]
* BZG29_22410: peptidase [K04771; EC 3.4.21.107]
* BZG29_20580: trypsin [K04771; EC 3.4.21.107]
* BZG29_07810: disulfide bond formation protein DsbA [K03673; EC 1.8.4.15]
* BZG29_12530: disulfide bond formation protein DsbA [K03673; EC 1.8.4.15]
* BZG29_04760: disulfide bond formation protein DsbA [K03673; EC 1.8.4.15]
* BZG29_10960: peptidylprolyl isomerase [K03767; EC 5.2.1.8]
* BZG29_21645: efflux transporter periplasmic adaptor subunit [K03585]
* BZG29_08765: efflux transporter periplasmic adaptor subunit [K03585]
* BZG29_24530: efflux transporter periplasmic adaptor subunit [K03585]
* BZG29_21640: multidrug efflux RND transporter permease [K18138]
* BZG29_14675: hypothetical protein [K12340]
* BZG29_26545: channel protein TolC [K12340]
* BZG29_13210: acyl-[acyl-carrier-protein]--UDP-N-acetylglucosamine O-acyltransferase [K00677; EC 2.3.1.129]
* BZG29_06335: hypothetical protein [K03739]
